Biosynthesis of unsaturated fatty acids - Corynebacterium diphtheriae HC04
KEGG pathway cda01040
Organism: Corynebacterium diphtheriae HC04 (Prokaryotes > Bacteria > Actinomycetota > Corynebacterium)
Derived from the reference map by orthology, which does not show that the pathway is active here.
Class: Metabolism > Lipid metabolism

## Reactions
  Palmitoyl-CoA => Hexadecanoic acid. Palmitoyl-CoA + H2O <=> CoA + Hexadecanoic acid (R01274, EC 3.1.2.20). Catalysed by acyl-CoA thioesterase II: tesB (CDHC04_1284).
  Links Stearoyl-CoA and Oleoyl-CoA. Stearoyl-CoA + NADPH + H+ + Oxygen <=> Oleoyl-CoA + NADP+ + 2 H2O (R12048, EC 1.14.19.-). Catalysed by NADPH-dependent stearoyl-CoA 9-desaturase: CDHC04_0608; stearoyl-CoA 9-desaturase NADPH oxidoreductase: CDHC04_0607.
